Pathway: Carbon metabolism - Streptococcus salivarius JIM8777
KEGG pathway stj01200
Organism: Streptococcus salivarius JIM8777 (Prokaryotes > Bacteria > Bacilli > Streptococcus)
Derived from the reference map by orthology, which does not show that the pathway is active here.
Only part of this genome's gene assignments is listed here.
Class: Pathway map

[Glycolysis (Embden-Meyerhof pathway), glucose => pyruvate (module M00001, complete in this genome)]
Step 1: alpha-D-Glucose => alpha-D-Glucose 6-phosphate. ATP + alpha-D-Glucose <=> ADP + alpha-D-Glucose 6-phosphate (R01786, EC 2.7.1.2). Catalysed by glucokinase: glcK (SALIVA_0781).
Step 2: alpha-D-Glucose 6-phosphate <=> D-Fructose 6-phosphate (R13199, EC 5.3.1.9). Catalysed by glucose-6-phosphate isomerase: pgi (SALIVA_0191).
Step 3: D-Fructose 6-phosphate => D-Fructose 1,6-bisphosphate. ATP + D-Fructose 6-phosphate <=> ADP + D-Fructose 1,6-bisphosphate (R00756, EC 2.7.1.11). Catalysed by 6-phosphofructokinase 1: pfkA (SALIVA_0891).
Step 4: D-Fructose 1,6-bisphosphate <=> Glycerone phosphate + D-Glyceraldehyde 3-phosphate (R01068, EC 4.1.2.13). Catalysed by fructose-bisphosphate aldolase, class II: fba (SALIVA_1958).
Step 5: Glycerone phosphate <=> D-Glyceraldehyde 3-phosphate. D-Glyceraldehyde 3-phosphate <=> Glycerone phosphate (R01015, EC 5.3.1.1). Catalysed by triosephosphate isomerase (TIM): tpiA (SALIVA_0472).
Step 6: D-Glyceraldehyde 3-phosphate <=> 3-Phospho-D-glyceroyl phosphate. D-Glyceraldehyde 3-phosphate + Orthophosphate + NAD+ <=> 3-Phospho-D-glyceroyl phosphate + NADH + H+ (R01061, EC 1.2.1.12). Catalysed by glyceraldehyde 3-phosphate dehydrogenase (phosphorylating): gap (SALIVA_1852).
Step 7: 3-Phospho-D-glyceroyl phosphate <=> 3-Phospho-D-glycerate. ATP + 3-Phospho-D-glycerate <=> ADP + 3-Phospho-D-glyceroyl phosphate (R01512, EC 2.7.2.3). Catalysed by phosphoglycerate kinase: SALIVA_1850.
Step 8: 3-Phospho-D-glycerate <=> 2-Phospho-D-glycerate. 2-Phospho-D-glycerate <=> 3-Phospho-D-glycerate (R01518, EC 5.4.2.11). Catalysed by 2,3-bisphosphoglycerate-dependent phosphoglycerate mutase: gpmA (SALIVA_0883).
Step 9: 2-Phospho-D-glycerate <=> Phosphoenolpyruvate. 2-Phospho-D-glycerate <=> Phosphoenolpyruvate + H2O (R00658, EC 4.2.1.11). Catalysed by enolase 1/2/3: eno (SALIVA_0645).
Step 10: Phosphoenolpyruvate => Pyruvate. ATP + Pyruvate <=> ADP + Phosphoenolpyruvate (R00200, EC 2.7.1.40). Catalysed by pyruvate kinase: pyk (SALIVA_0892).

[Serine biosynthesis, glycerate-3P => serine (module M00020, complete in this genome)]
Step 1: 3-Phospho-D-glycerate => 3-Phosphonooxypyruvate. 3-Phospho-D-glycerate + NAD+ <=> 3-Phosphonooxypyruvate + NADH + H+ (R01513, EC 1.1.1.95). Catalysed by D-3-phosphoglycerate dehydrogenase / 2-oxoglutarate reductase: serA (SALIVA_1575).
Step 2: 3-Phosphonooxypyruvate => O-Phospho-L-serine. O-Phospho-L-serine + 2-Oxoglutarate <=> 3-Phosphonooxypyruvate + L-Glutamate (R04173, EC 2.6.1.52). Catalysed by phosphoserine aminotransferase: serC (SALIVA_1577).
Step 3: O-Phospho-L-serine => L-Serine. O-Phospho-L-serine + H2O <=> L-Serine + Orthophosphate (R00582, EC 3.1.3.3). Catalysed by phosphoserine phosphatase: serB (SALIVA_1566).

[Citrate cycle, first carbon oxidation, oxaloacetate => 2-oxoglutarate (module M00010, complete in this genome)]
Step 1: Oxaloacetate + Acetyl-CoA <=> Citrate. Citrate + CoA <=> Acetyl-CoA + H2O + Oxaloacetate (R00351, EC 2.3.3.1, 2.3.3.5). Catalysed by citrate synthase: citZ (SALIVA_0801).
Step 2: Citrate => Isocitrate. Citrate <=> cis-Aconitate + H2O (R01325, EC 4.2.1.3). Catalysed by aconitate hydratase: acn (SALIVA_0800). Then: Isocitrate <=> cis-Aconitate + H2O (R01900, EC 4.2.1.3). Catalysed by aconitate hydratase: acn. Alternatively: Citrate <=> Isocitrate (R01324, EC 4.2.1.3). Catalysed by aconitate hydratase: acn.
Step 3: Isocitrate => 2-Oxoglutarate. Isocitrate + NADP+ <=> Oxalosuccinate + NADPH + H+ (R01899, EC 1.1.1.42). Catalysed by isocitrate dehydrogenase: icd (SALIVA_0802). Then: Oxalosuccinate <=> 2-Oxoglutarate + CO2 (R00268, EC 1.1.1.42). Catalysed by isocitrate dehydrogenase: icd. Alternatively: Isocitrate + NADP+ <=> 2-Oxoglutarate + CO2 + NADPH + H+ (R00267, EC 1.1.1.42). Catalysed by isocitrate dehydrogenase: icd.

[Cysteine biosynthesis, serine => cysteine (module M00021, complete in this genome)]
Step 1: L-Serine => O-Acetyl-L-serine. L-Serine + Acetyl-CoA <=> O-Acetyl-L-serine + CoA (R00586, EC 2.3.1.30). Catalysed by serine O-acetyltransferase: cysE (SALIVA_0103).
Step 2: O-Acetyl-L-serine + Hydrogen sulfide => L-Cysteine. O-Acetyl-L-serine + Hydrogen sulfide <=> L-Cysteine + Acetate (R00897, EC 2.5.1.47). Catalysed by cysteine synthase: cysM (SALIVA_0341).

[Phosphate acetyltransferase-acetate kinase pathway, acetyl-CoA => acetate (module M00579, complete in this genome)]
Step 1: Acetyl-CoA <=> Acetyl phosphate. Acetyl-CoA + Orthophosphate <=> CoA + Acetyl phosphate (R00230, EC 2.3.1.8). Catalysed by phosphate acetyltransferase: pta (SALIVA_1519).
Step 2: Acetyl phosphate <=> Acetate. ATP + Acetate <=> ADP + Acetyl phosphate (R00315, EC 2.7.2.1). Catalysed by acetate kinase: ackA (SALIVA_1925).

[Reductive pentose phosphate cycle (Calvin cycle) (module M00165, partly present)]
Step 1: CO2 + D-Ribulose 1,5-bisphosphate => 3-Phospho-D-glycerate. Reaction R00024.
Step 2: 3-Phospho-D-glycerate <=> 3-Phospho-D-glyceroyl phosphate. Reaction R01512 (SALIVA_1850), as in step 7 of module M00001.
Step 3: 3-Phospho-D-glyceroyl phosphate <=> D-Glyceraldehyde 3-phosphate. Reaction R01061 (gap), as in step 6 of module M00001.
Step 4: D-Glyceraldehyde 3-phosphate <=> Glycerone phosphate. Reaction R01015 (tpiA), as in step 5 of module M00001.
Step 5: D-Glyceraldehyde 3-phosphate + Glycerone phosphate <=> D-Fructose 1,6-bisphosphate. Reaction R01068 (fba), as in step 4 of module M00001.
Step 6: D-Fructose 1,6-bisphosphate => D-Fructose 6-phosphate. Reaction R00762.
Step 7: D-Fructose 6-phosphate + D-Glyceraldehyde 3-phosphate <=> D-Erythrose 4-phosphate + D-Xylulose 5-phosphate (R01067, EC 2.2.1.1). Catalysed by transketolase: tkt (SALIVA_0473).
Step 8: D-Erythrose 4-phosphate + Glycerone phosphate => Sedoheptulose 1,7-bisphosphate. Sedoheptulose 1,7-bisphosphate <=> Glycerone phosphate + D-Erythrose 4-phosphate (R01829, EC 4.1.2.13). Catalysed by fructose-bisphosphate aldolase, class II: fba.
Step 9: From the product of step 7: D-Erythrose 4-phosphate + D-Fructose 6-phosphate <=> Sedoheptulose 7-phosphate + D-Glyceraldehyde 3-phosphate. Reaction R08575.
Step 10: From the product of step 8: Sedoheptulose 1,7-bisphosphate => Sedoheptulose 7-phosphate. Reaction R01845.
Step 11: Sedoheptulose 7-phosphate + D-Glyceraldehyde 3-phosphate <=> D-Ribose 5-phosphate + D-Xylulose 5-phosphate (R01641, EC 2.2.1.1). Catalysed by transketolase: tkt.
Step 12: D-Ribose 5-phosphate <=> D-Ribulose 5-phosphate (R01056, EC 5.3.1.6). Catalysed by ribose 5-phosphate isomerase A: rpiA (SALIVA_1024).
Step 13: From the product of step 11: D-Xylulose 5-phosphate <=> D-Ribulose 5-phosphate. D-Ribulose 5-phosphate <=> D-Xylulose 5-phosphate (R01529, EC 5.1.3.1). Catalysed by ribulose-phosphate 3-epimerase: rpe (SALIVA_1860).
Step 14: D-Ribulose 5-phosphate => D-Ribulose 1,5-bisphosphate. Reaction R01523.

[Further reactions]
  Acetyl-CoA => Malonyl-CoA. ATP + Acetyl-CoA + HCO3- <=> ADP + Orthophosphate + Malonyl-CoA (R00742, EC 6.4.1.2). Catalysed by acetyl-CoA carboxylase, biotin carboxylase subunit: SALIVA_0374; acetyl-CoA carboxylase carboxyl transferase subunit alpha: accA (SALIVA_0378); acetyl-CoA carboxylase carboxyl transferase subunit beta: accD (SALIVA_0377); acetyl-CoA carboxylase biotin carboxyl carrier protein: accB (SALIVA_0369).
  Phosphoenolpyruvate => Oxaloacetate. Orthophosphate + Oxaloacetate <=> H2O + Phosphoenolpyruvate + CO2 (R00345, EC 4.1.1.31). Catalysed by phosphoenolpyruvate carboxylase: ppc (SALIVA_0772).
  Glycine => L-Serine. 5,10-Methylenetetrahydrofolate + Glycine + H2O <=> Tetrahydrofolate + L-Serine (R00945, EC 2.1.2.1). Catalysed by glycine hydroxymethyltransferase: glyA (SALIVA_1260).
  Glycine => Ammonia. Glycine + Tetrahydrofolate + NAD+ <=> 5,10-Methylenetetrahydrofolate + Ammonia + CO2 + NADH + H+ (R01221, EC 1.4.1.27). Catalysed by dihydrolipoyl dehydrogenase: lpdA (SALIVA_0696), adhD (SALIVA_1069).
  Formate + Tetrahydrofolate => 10-Formyltetrahydrofolate. Tetrahydrofolate + Formate + ATP <=> ADP + Orthophosphate + 10-Formyltetrahydrofolate (R00943, EC 6.3.4.3). Catalysed by formate--tetrahydrofolate ligase: fhs (SALIVA_1241).
  10-Formyltetrahydrofolate => 5,10-Methenyltetrahydrofolate. 5,10-Methenyltetrahydrofolate + H2O <=> 10-Formyltetrahydrofolate + H+ (R01655, EC 3.5.4.9). Catalysed by methylenetetrahydrofolate dehydrogenase (NADP+) / methenyltetrahydrofolate cyclohydrolase: folD (SALIVA_0624).
  5,10-Methenyltetrahydrofolate => 5,10-Methylenetetrahydrofolate. 5,10-Methylenetetrahydrofolate + NADP+ <=> 5,10-Methenyltetrahydrofolate + NADPH (R01220, EC 1.5.1.5). Catalysed by methylenetetrahydrofolate dehydrogenase (NADP+) / methenyltetrahydrofolate cyclohydrolase: folD.
  5,10-Methylenetetrahydrofolate => 5-Methyltetrahydrofolate. 5-Methyltetrahydrofolate + NAD+ <=> 5,10-Methylenetetrahydrofolate + NADH + H+ (R07168, EC 1.5.1.54). Catalysed by methylenetetrahydrofolate reductase (NADH): metF (SALIVA_1247).
  Dihydrolipoylprotein => Lipoylprotein. Dihydrolipoylprotein + NAD+ <=> Lipoylprotein + NADH + H+ (R03815, EC 1.8.1.4). Catalysed by dihydrolipoyl dehydrogenase: lpdA, adhD.
  D-Ribose 5-phosphate <=> 5-Phospho-alpha-D-ribose 1-diphosphate. ATP + D-Ribose 5-phosphate <=> AMP + 5-Phospho-alpha-D-ribose 1-diphosphate (R01049, EC 2.7.6.1). Catalysed by ribose-phosphate pyrophosphokinase: prsA1 (SALIVA_0035), prsA2 (SALIVA_1524).
  (Z)-But-2-ene-1,2,3-tricarboxylate <=> (2S,3R)-3-Hydroxybutane-1,2,3-tricarboxylate. (2S,3R)-3-Hydroxybutane-1,2,3-tricarboxylate <=> (Z)-But-2-ene-1,2,3-tricarboxylate + H2O (R04425, EC 4.2.1.99). Catalysed by aconitate hydratase A / 2-methylisocitrate dehydratase: acn.
  Pyruvate => Acetyl-CoA. Pyruvate + CoA + NAD+ <=> Acetyl-CoA + CO2 + NADH + H+ (R00209, EC 1.2.1.104). Catalysed by pyruvate dehydrogenase E1 component subunit alpha: SALIVA_1066; pyruvate dehydrogenase E1 component subunit beta: SALIVA_1067; dihydrolipoyl dehydrogenase: lpdA, adhD; pyruvate dehydrogenase E2 component (dihydrolipoyllysine-residue acetyltransferase): acoC (SALIVA_0699), SALIVA_1068.
  D-Glyceraldehyde 3-phosphate => 3-Phospho-D-glycerate. D-Glyceraldehyde 3-phosphate + NADP+ + H2O <=> 3-Phospho-D-glycerate + NADPH + H+ (R01058, EC 1.2.1.9). Catalysed by glyceraldehyde-3-phosphate dehydrogenase (NADP+): gapN (SALIVA_0805).
  2-Oxoglutarate => Succinyl-CoA. 2-Oxoglutarate + CoA + NAD+ <=> Succinyl-CoA + CO2 + NADH + H+ (R08549, EC 1.2.1.105). Catalysed by dihydrolipoyl dehydrogenase: lpdA, adhD.
  alpha-D-Glucose 6-phosphate <=> beta-D-Fructose 6-phosphate (R02740, EC 5.3.1.9). Catalysed by glucose-6-phosphate isomerase: pgi.
  L-Serine => Ammonia + Pyruvate. L-Serine <=> Pyruvate + Ammonia (R00220, EC 4.3.1.17, 4.3.1.19). Catalysed by L-serine dehydratase: sdaAB (SALIVA_1305), sdaAA (SALIVA_1306); threonine dehydratase: ilvA (SALIVA_0164).

[Modules complete in this genome]
  Serine biosynthesis, glycerate-3P => serine (M00020)
  Cysteine biosynthesis, serine => cysteine (M00021)
  Citrate cycle, first carbon oxidation, oxaloacetate => 2-oxoglutarate (M00010)
  Glycolysis, core module involving three-carbon compounds (M00002)
  PRPP biosynthesis, ribose-5P => PRPP (M00005)
  Glycolysis (Embden-Meyerhof pathway), glucose => pyruvate (M00001)
  Phosphate acetyltransferase-acetate kinase pathway, acetyl-CoA => acetate (M00579)
  Pyruvate oxidation, pyruvate => acetyl-CoA (M00307)
